Organism: Homo sapiens
Category: Metabolite Pathway / Metabolic

Reactions and transport:
1. NADH + Dihydroxyacetone phosphate + Hydrogen Ion => NAD + Glycerol 3-phosphate; catalysed by Glycerol-3-phosphate dehydrogenase [NAD(+)], cytoplasmic (GPD1)
2. Palmityl-CoA + Glycerol 3-phosphate => Coenzyme A + LPA(16:0/0:0); catalysed by Glycerol-3-phosphate acyltransferase 1, mitochondrial (GPAM)
3. Oleoyl-CoA + LPA(16:0/0:0) => Coenzyme A + PA(16:0/18:1(9Z)); catalysed by 1-acyl-sn-glycerol-3-phosphate acyltransferase alpha (AGPAT1)
4. PA(16:0/18:1(9Z)) + Water => DG(16:0/18:1(9Z)/0:0) + Phosphate; catalysed by Phosphatidate phosphatase LPIN1 (LPIN1)
5. DG(16:0/18:1(9Z)/0:0) + Docosanoyl-CoA => Coenzyme A + TG(16:0/18:1(9Z)/22:0); catalysed by Diacylglycerol O-acyltransferase 1 (DGAT1)

Linked pathways:
Glycolysis via Dihydroxyacetone phosphate

Proteins:
1-acyl-sn-glycerol-3-phosphate acyltransferase alpha (AGPAT1, Q99943); Diacylglycerol O-acyltransferase 1 (DGAT1, O75907); Glycerol-3-phosphate acyltransferase 1, mitochondrial (GPAM, Q9HCL2); Glycerol-3-phosphate dehydrogenase [NAD(+)], cytoplasmic (GPD1, P21695); Phosphatidate phosphatase LPIN1 (LPIN1, Q14693)

Metabolites:
Coenzyme A; DG(16:0/18:1(9Z)/0:0); Dihydroxyacetone phosphate; Docosanoyl-CoA; Glycerol 3-phosphate; Hydrogen Ion; LPA(16:0/0:0); NAD; NADH; Oleoyl-CoA; PA(16:0/18:1(9Z)); Palmityl-CoA; Phosphate; TG(16:0/18:1(9Z)/22:0); Water

Summary:
A triglyceride (TG, triacylglycerol, TAG, or triacylglyceride) is an ester derived from glycerol and three fatty acids. Triglycerides are the main constituents of body fat in humans and other animals, as well as vegetable fat. They are also present in the blood to enable the bidirectional transference of adipose fat and blood glucose from the liver, and are a major component of human skin oils. (Wikipedia) De novo biosynthesis of triglycerides is also known as the phosphatidic acid pathway, and it is mainly associated with the liver and adipose tissue. All membrane-localized enzymes are coloured dark green in the image. First, dihydroxyacetone phosphate (or glycerone phosphate) from glycolysis is used by the cytosolic enzyme glycerol-3-phosphate dehydrogenase [NAD(+)] to synthesize sn-glycerol 3-phosphate. Second, the mitochondrial outer membrane enzyme glycerol-3-phosphate acyltransferase esterifies an acyl-group to the sn-1 position of sn-glycerol 3-phosphate to form 1-acyl-sn-glycerol 3-phosphate (lysophosphatidic acid or LPA). The next three steps are localized to the endoplasmic reticulum membrane. The enzyme 1-acyl-sn-glycerol-3-phosphate acyltransferase converts LPA into phosphatidic acid (1,2-diacyl-sn-glycerol 3-phosphate) by esterifying an acyl-group to the sn-2 position of the glycerol backbone. Next, magnesium-dependent phosphatidate phosphatase catalyzes the conversion of phosphatidic acid into diacylglycerol. Last, the enzyme diacylglycerol O-acyltransferase synthesizes triacylglycerol from diacylglycerol and a fatty acyl-CoA.

References:
PMID 18238778, PMID 21873652, PMID 16214399, PMID 8944226, PMID 24549054, PMID 7772607, PMID 14702039, PMID 17974005

Pathway: De Novo Triacylglycerol Biosynthesis TG(16:0/18:1(9Z)/22:0) (SMP0017834, PW018709)